# De Novo Triacylglycerol Biosynthesis TG(18:1(11Z)/20:1(11Z)/20:3(5Z,8Z,11Z)) (SMP0066239, PW067249)

Organism: Mus musculus
Category: Metabolic

## Steps
1. NADH + Dihydroxyacetone phosphate + Hydrogen Ion => NAD + Glycerol 3-phosphate; enzyme: Glycerol-3-phosphate dehydrogenase [NAD(+)], cytoplasmic (Gpd1)
2. Glycerol 3-phosphate + cis-Vaccenoyl-CoA => Coenzyme A + LPA(18:1(11Z)/0:0); enzyme: Glycerol-3-phosphate acyltransferase 1, mitochondrial (Gpam)
3. Transport: LPA(18:1(11Z)/0:0) [Mitochondrial Outer Membrane] => LPA(18:1(11Z)/0:0) [Endoplasmic Reticulum Membrane]
4. Gondoyl-CoA + LPA(18:1(11Z)/0:0) => Coenzyme A + PA(18:1(11Z)/20:1(11Z)); enzyme: 1-acyl-sn-glycerol-3-phosphate acyltransferase beta (Agpat2)
5. Water + PA(18:1(11Z)/20:1(11Z)) => DG(18:1(11Z)/20:1(11Z)/0:0) + Phosphate; enzyme: Phosphatidate phosphatase LPIN1 (Lpin1)
6. DG(18:1(11Z)/20:1(11Z)/0:0) + Meadoyl-CoA => Coenzyme A + TG(18:1(11Z)/20:1(11Z)/20:3(5Z,8Z,11Z)); enzyme: Diacylglycerol O-acyltransferase 1 (Dgat1)

## Linked pathways
Glycolysis via Dihydroxyacetone phosphate

## Proteins
Diacylglycerol O-acyltransferase 1 (Dgat1, Q9Z2A7); Glycerol-3-phosphate acyltransferase 1, mitochondrial (Gpam, Q61586); Phosphatidate phosphatase LPIN1 (Lpin1, Q91ZP3); 1-acyl-sn-glycerol-3-phosphate acyltransferase beta (Agpat2, Q8K3K7); Glycerol-3-phosphate dehydrogenase [NAD(+)], cytoplasmic (Gpd1, P13707)

## Metabolites
Coenzyme A; DG(18:1(11Z)/20:1(11Z)/0:0); Dihydroxyacetone phosphate; Glycerol 3-phosphate; Gondoyl-CoA; Hydrogen Ion; LPA(18:1(11Z)/0:0); Meadoyl-CoA; NAD; NADH; PA(18:1(11Z)/20:1(11Z)); Phosphate; TG(18:1(11Z)/20:1(11Z)/20:3(5Z,8Z,11Z)); Water; cis-Vaccenoyl-CoA

## Description
A triglyceride (TG, triacylglycerol, TAG, or triacylglyceride) is an ester derived from glycerol and three fatty acids. Triglycerides are the main constituents of body fat in humans and other animals, as well as vegetable fat. They are also present in the blood to enable the bidirectional transference of adipose fat and blood glucose from the liver, and are a major component of human skin oils (Wikipedia). De novo biosynthesis of triglycerides is also known as the phosphatidic acid pathway, and it is mainly associated with the liver and adipose tissue. All membrane-localized enzymes are coloured dark green in the image. First, dihydroxyacetone phosphate (or glycerone phosphate) from glycolysis is used by the cytosolic enzyme glycerol-3-phosphate dehydrogenase [NAD(+)] to synthesize sn-glycerol 3-phosphate. Second, the mitochondrial outer membrane enzyme glycerol-3-phosphate acyltransferase esterifies an acyl-group to the sn-1 position of sn-glycerol 3-phosphate to form 1-acyl-sn-glycerol 3-phosphate (lysophosphatidic acid or LPA). The next three steps are localized to the endoplasmic reticulum membrane. The enzyme 1-acyl-sn-glycerol-3-phosphate acyltransferase converts LPA into phosphatidic acid (1,2-diacyl-sn-glycerol 3-phosphate) by esterifying an acyl-group to the sn-2 position of the glycerol backbone. Next, magnesium-dependent phosphatidate phosphatase catalyzes the conversion of phosphatidic acid into diacylglycerol. Last, the enzyme diacylglycerol O-acyltransferase synthesizes triacylglycerol from diacylglycerol and a fatty acyl-CoA.